Cardiolipin Biosynthesis CL(18:2(9Z,12Z)/14:0/22:5(4Z,7Z,10Z,13Z,16Z)/20:5(5Z,8Z,11Z,14Z,17Z)) (SMP0656596)

Organism: Rattus norvegicus
Category: Metabolite Pathway / Metabolic

Description
Cardiolipin (CL) is an important component of the inner mitochondrial membrane where it constitutes about 20% of the total lipid composition. It is essential for the optimal function of numerous enzymes that are involved in mitochondrial energy metabolism (Wikipedia). Cardiolipin biosynthesis occurs mainly in the mitochondria, but there also exists an alternative synthesis route for CDP-diacylglycerol that takes place in the endoplasmic reticulum. This second route may supplement this pathway. All membrane-localized enzymes are coloured dark green in the image. First, dihydroxyacetone phosphate (or glycerone phosphate) from glycolysis is used by the cytosolic enzyme glycerol-3-phosphate dehydrogenase [NAD(+)] to synthesize sn-glycerol 3-phosphate. Second, the mitochondrial outer membrane enzyme glycerol-3-phosphate acyltransferase esterifies an acyl-group to the sn-1 position of sn-glycerol 3-phosphate to form 1-acyl-sn-glycerol 3-phosphate (lysophosphatidic acid or LPA). Third, the enzyme 1-acyl-sn-glycerol-3-phosphate acyltransferase converts LPA into phosphatidic acid (PA or 1,2-diacyl-sn-glycerol 3-phosphate) by esterifying an acyl-group to the sn-2 position of the glycerol backbone. PA is then transferred to the inner mitochondrial membrane to continue cardiolipin synthesis. Fourth, magnesium-dependent phosphatidate cytidylyltransferase catalyzes the conversion of PA into CDP-diacylglycerol. Fifth, CDP-diacylglycerol--glycerol-3-phosphate 3-phosphatidyltransferase synthesizes phosphatidylglycerophosphate (PGP). Sixth, phosphatidylglycerophosphatase and protein-tyrosine phosphatase dephosphorylates PGP to form phosphatidylglycerol (PG). Last, cardiolipin synthase catalyzes the synthesis of cardiolipin by transferring a phosphatidyl group from a second CDP-diacylglycerol to PG. It requires a divalent metal cation cofactor.

References
PMID 15057822, PMID 22673903, PMID 15489334, PMID 15632090